One subsystem of GintestinalisAssemblageAWB (maureencarey/paradigm), a genome-scale metabolic model of an organism or community that the file does not name: 48 reactions and 54 genes.
The model file names no subsystems; reactions are grouped by the subsystem or pathway that their identifiers have in BiGG, VMH, KEGG or MetaCyc, so a group may be only a fragment of its pathway.

1. 5'-deoxyadenosine nuclosidase
   5'-Deoxyadenosine + H2O -> 5'-deoxyribose + Adenine  (cytoplasm)
   Genes: GL50803_20195-t26_1-p1 or GL50803_4059-t26_1-p1

2. Erythrose 4-phosphate dehydrogenase, EC 1.2.1.72
   D-Erythrose 4-phosphate + H2O + NAD+ -> 4-Phospho-D-erythronate + 2 H+ + NADH  (cytoplasm)
   Genes: GL50803_17043-t26_1-p1 or GL50803_6687-t26_1-p1

3. Glutamyl-tRNA synthetase, EC 6.1.1.24, 6.1.1.17
   ATP + L-Glutamate + TRNA (Glu) -> AMP + L-Glutamyl-tRNA(Glu) + Diphosphate  (cytoplasm)
   Genes: GL50803_86681-t26_1-p1

4. Glutathione oxidoreductase, EC 1.8.1.7
   Oxidized glutathione + H+ + NADPH -> 2 Reduced glutathione + NADP+  (cytoplasm)
   Genes: GL50803_33769-t26_1-p1

5. Formaldehyde glutathione ligase (spontaneous), EC 4.4.1.22
   Formaldehyde + Reduced glutathione -> Hydroxymethylglutathione  (cytoplasm)
   Genes: GL50803_17547

6. NAD kinase, EC 2.7.1.23
   ATP + NAD+ -> ADP + H+ + NADP+  (cytoplasm)
   Genes: GL50803_17316-t26_1-p1

7. Pantothenate kinase, EC 2.7.1.33
   ATP + (R)-Pantothenate -> D-4'-Phosphopantothenate + ADP + H+  (cytoplasm)
   Genes: GL50803_5857-t26_1-p1

8. Dephospho-CoA kinase, EC 2.7.1.24
   ATP + Dephospho-CoA -> ADP + CoA + H+  (cytoplasm)
   Genes: GL50803_7139 or GL50803_16483-t26_1-p1

9. Flavin reductase, EC 1.5.1.30, 1.5.1.41
   H+ + NADPH + Riboflavin C17H20N4O6 -> NADP+ + Reduced riboflavin  (cytoplasm)
   Genes: GL50803_15897-t26_1-p1

10. Isopentenyl-diphosphate D-isomerase, EC 5.3.3.2
   Isopentenyl diphosphate -> Dimethylallyl diphosphate  (cytoplasm)
   Genes: GL50803_16623-t26_1-p1 or GL50803_6335-t26_1-p1

11. Dimethylallyltranstransferase, EC 2.5.1.1
   Dimethylallyl diphosphate + Isopentenyl diphosphate -> Geranyl diphosphate + Diphosphate  (cytoplasm)
   Genes: GL50803_6633

12. 3-Oxo-glutaryl-[ACP] methyl ester reductase
   H+ + NADPH + 3-Oxo-glutaryl-[acyl-carrier protein] methyl ester -> 3-Hydroxyglutaryl-[acyl-carrier protein] methyl ester + NADP+  (cytoplasm)
   Genes: GL50803_14626-t26_1-p1

13. 3-Oxo-pimeloyl-[ACP] methyl ester reductase
   H+ + NADPH + 3-Oxo-pimeloyl-[acyl-carrier protein] methyl ester -> 3-Hydroxypimeloyl-[acyl-carrier protein] methyl ester + NADP+  (cytoplasm)
   Genes: GL50803_14626-t26_1-p1

14. Pyridoxamine 5'-phosphate oxidase, EC 1.4.3.5
   H2O + O2 + Pyridoxamine 5'-phosphate -> Hydrogen peroxide + Ammonium + Pyridoxal 5'-phosphate  (cytoplasm)
   Genes: GL50803_17366-t26_1-p1

15. Undecaprenyl diphosphate synthase, EC 2.5.1.31
   Farnesyl diphosphate + 8 Isopentenyl diphosphate -> 8 Diphosphate + Undecaprenyl diphosphate  (cytoplasm)
   Genes: GL50803_15256-t26_1-p1

16. FAD reductase, EC 1.5.1.30, 1.5.1.45
   FAD + H+ + NADPH -> FADH2 + NADP+  (cytoplasm)
   Genes: GL50803_15897-t26_1-p1

17. Dihydroneopterin triphosphate pyrophosphatase, EC 3.6.1.67
   2-Amino-4-hydroxy-6-(erythro-1,2,3-trihydroxypropyl)dihydropteridine triphosphate + H2O -> Dihydroneopterin monophosphate + H+ + Diphosphate  (cytoplasm)
   Genes: GL50803_39843-t26_1-p1 or GL50803_4204-t26_1-p1 or GL50803_9266-t26_1-p1

18. Dihydroneopterin monophosphate dephosphorylase, EC 3.6.1.-
   Dihydroneopterin monophosphate + H2O -> Dihydroneopterin + Phosphate  (cytoplasm)
   Genes: GL50803_39843-t26_1-p1 or GL50803_7953-t26_1-p1 or GL50803_9266-t26_1-p1

19. NAD synthase (nh3), EC 6.3.1.5, 6.3.5.1
   ATP + Deamino-NAD+ + Ammonium -> AMP + H+ + NAD+ + Diphosphate  (cytoplasm)
   Genes: GL50803_31530-t26_1-p1

20. Pyridoxine 5'-phosphate oxidase, EC 1.4.3.5
   O2 + Pyridoxine 5'-phosphate -> Hydrogen peroxide + Pyridoxal 5'-phosphate  (cytoplasm)
   Genes: GL50803_17366-t26_1-p1

21. Alpha-ribazole 5-phosphate phosphatase, EC 3.1.3.73
   N1-(5-Phospho-alpha-D-ribosyl)-5,6-dimethylbenzimidazole + H2O -> Phosphate + N1-(alpha-D-ribosyl)-5,6-dimethylbenzimidazole  (cytoplasm)
   Genes: GL50803_135885-t26_1-p1 or GL50803_135886-t26_1-p1

22. O-succinylbenzoate-CoA ligase, EC 6.2.1.26
   ATP + CoA + O-Succinylbenzoate -> AMP + Diphosphate + O-Succinylbenzoyl-CoA  (cytoplasm)
   Genes: GL50803_9062-t26_1-p1

23. Biotin sulfoxide reductase, EC 1.-.-.-
   D-biotin d-sulfoxide + H+ + NADPH -> Biotin + H2O + NADP+  (cytoplasm)
   Genes: GL50803_15307 or GL50803_17063 or GL50803_9719

24. Thiamin pyrophosphatase, EC 3.6.1.-, 3.6.1.15
   H2O + Thiamine diphosphate -> H+ + Phosphate + Thiamin monophosphate  (cytoplasm)
   Genes: GL50803_5462 or GL50803_6336 or GL50803_112079 or GL50803_112875 or GL50803_24139 or GL50803_103676 or GL50803_13273 or GL50803_14856 or GL50803_33433

25. Hydroxyethylthiazole kinase, EC 2.7.1.50
   4-Methyl-5-(2-hydroxyethyl)-thiazole + ATP -> 4-Methyl-5-(2-phosphoethyl)-thiazole + ADP + H+  (cytoplasm)
   Genes: GL50803_9088

26. Riboflavin kinase, EC 2.7.1.26
   ATP + Riboflavin C17H20N4O6 -> ADP + FMN + H+  (cytoplasm)
   Genes: GL50803_9698

27. FMN reductase, EC 1.5.1.38, 1.5.1.39, 1.5.1.-
   FMN + H+ + NADPH -> Reduced FMN + NADP+  (cytoplasm)
   Genes: GL50803_15897-t26_1-p1

28. FMN adenylyltransferase, EC 2.7.7.2
   ATP + FMN + H+ -> FAD + Diphosphate  (cytoplasm)
   Genes: GL50803_16269

29. 4-aminobenzoate synthase, EC 4.1.3.38
   4-amino-4-deoxychorismate -> 4-Aminobenzoate + H+ + Pyruvate  (cytoplasm)
   Genes: GL50803_29078

30. 1-deoxy-D-xylulose 5-phosphate synthase, EC 2.2.1.7
   Glyceraldehyde 3-phosphate + H+ + Pyruvate -> CO2 + 1-deoxy-D-xylulose 5-phosphate  (cytoplasm)
   Genes: GL50803_96399 or GL50803_91480

31. Thiazole phosphate synthesis
   ATP + L-Cysteine + 1-deoxy-D-xylulose 5-phosphate + L-Tyrosine -> 4-Hydroxy-benzyl alcohol + 4-Methyl-5-(2-phosphoethyl)-thiazole + L-Alanine + AMP + CO2 + H2O + H+ + Diphosphate  (cytoplasm)
   Genes: (GL50803_12853-t26_1-p1 and GL50803_14519-t26_1-p1) or (GL50803_12853-t26_1-p1 and GL50803_9088-t26_1-p1) or GL50803_10661-t26_1-p1 or GL50803_12853-t26_1-p1 or GL50803_14519-t26_1-p1

32. 8-amino-7-oxononanoate synthase, EC 2.3.1.47
   L-Alanine + Pimeloyl-[acyl-carrier protein] -> 8-Amino-7-oxononanoate + Acyl carrier protein + CO2  (cytoplasm)
   Genes: GL50803_23015-t26_1-p1

33. 8-amino-7-oxononanoate synthase, EC 2.3.1.47
   L-Alanine + H+ + Pimeloyl-CoA -> 8-Amino-7-oxononanoate + CO2 + CoA  (cytoplasm)
   Genes: GL50803_14374-t26_1-p1

34. Thiazole phosphate synthesis
   ATP + Dehydroglycine + 1-deoxy-D-xylulose 5-phosphate + H+ + IscS with bound sulfur + NADPH -> 4-Methyl-5-(2-phosphoethyl)-thiazole + AMP + CO2 + 2 H2O + IscS sulfur acceptor protein + NADP+ + Diphosphate  (cytoplasm)
   Genes: (GL50803_12853-t26_1-p1 and GL50803_14519-t26_1-p1) or GL50803_12853-t26_1-p1 or GL50803_14519-t26_1-p1

35. ISC Cysteine desulfuration
   L-Cysteine + IscS sulfur acceptor protein -> L-Alanine + IscS with bound sulfur  (cytoplasm)
   Genes: GL50803_14519-t26_1-p1

36. MoaD sulfuration (nadh, assumed)
   IscS with bound sulfur + MoaD Protein with bound AMP + NADH -> AMP + IscS sulfur acceptor protein + MoaD Protein with thiocarboxylate + NAD+  (cytoplasm)
   Genes: GL50803_14519-t26_1-p1

37. ISC [2Fe-2S] Synthesis
   FADH2 + 2 Fe2+ + 2 IscS with bound sulfur + IscU scaffold protein -> FAD + 6 H+ + 2 IscS sulfur acceptor protein + IscU with bound [2Fe-2S] cluster  (cytoplasm)
   Genes: (GL50803_14519-t26_1-p1 and GL50803_15196-t26_1-p1) or GL50803_14519-t26_1-p1 or GL50803_15196-t26_1-p1

38. ISC [2Fe-2S] Synthesis II
   FADH2 + 2 Fe2+ + 2 IscS with bound sulfur + IscU with bound [2Fe-2S] cluster -> FAD + 6 H+ + 2 IscS sulfur acceptor protein + IscU with two bound [2Fe-2S] clusters  (cytoplasm)
   Genes: (GL50803_14519-t26_1-p1 and GL50803_15196-t26_1-p1) or GL50803_14519-t26_1-p1 or GL50803_15196-t26_1-p1

39. ISC [4Fe-4S] Reduction
   FADH2 + 2 H+ + IscU with two bound [2Fe-2S] clusters -> FAD + IscU with bound [4Fe-4S] cluster  (cytoplasm)
   Genes: GL50803_15196-t26_1-p1

40. ISC [4Fe-4S] Transfer
   4 H+ + IscU with bound [4Fe-4S] cluster -> [4Fe-4S] iron-sulfur cluster + IscU scaffold protein  (cytoplasm)
   Genes: GL50803_15196-t26_1-p1

41. ISC [2Fe-2S] regeneration
   [2Fe-1S] desulfurated iron-sulfur cluster + IscS with bound sulfur + IscU scaffold protein -> 4 H+ + IscS sulfur acceptor protein + IscU with bound [2Fe-2S] cluster  (cytoplasm)
   Genes: (GL50803_14519-t26_1-p1 and GL50803_15196-t26_1-p1) or GL50803_14519-t26_1-p1 or GL50803_15196-t26_1-p1

42. ISC [2Fe-2S] Transfer
   4 H+ + IscU with bound [2Fe-2S] cluster -> [2Fe-2S] iron-sulfur cluster + IscU scaffold protein  (cytoplasm)
   Genes: GL50803_15196-t26_1-p1

43. Ferrochelatase, EC 4.99.1.1
   Fe2+ + Protoporphyrin -> 2 H+ + Protoheme C34H30FeN4O4  (cytoplasm)
   Genes: GL50803_32911

44. Adenosylcobalamin phosphate phosphatase
   Adenosylcobalamin-phosphate [cytoplasm] + H2O [extracellular] -> Adenosylcobalamin [cytoplasm] + Phosphate [extracellular]
   Genes: GL50803_135885-t26_1-p1 or GL50803_135886-t26_1-p1

45. NADP phosphatase, EC 3.1.3.1, 3.1.3.2, 3.1.3.-
   H2O + NADP+ -> NAD+ + Phosphate  (cytoplasm)

46. NAD nucleosidase, EC 3.5.1.-, 3.2.2.5, 3.2.2.6
   H2O + NAD+ -> ADPribose + H+ + Nicotinamide  (cytoplasm)

47. Nicotinamidase, EC 3.5.1.19
   H2O + Nicotinamide -> Nicotinate + Ammonium  (cytoplasm)
   Genes: GL50803_6757-t26_1-p1

48. Nicotinic acid mononucleotide pyrophosphorylase, EC 6.3.4.21
   ATP + H2O + Nicotinate + 5-Phospho-alpha-D-ribose 1-diphosphate -> ADP + Nicotinate D-ribonucleotide + Phosphate + Diphosphate  (cytoplasm)
   Genes: GL50803_9038-t26_1-p1

Genes: GL50803_20195-t26_1-p1, GL50803_4059-t26_1-p1, GL50803_17043-t26_1-p1, GL50803_6687-t26_1-p1, GL50803_86681-t26_1-p1, GL50803_33769-t26_1-p1, GL50803_15196-t26_1-p1, GL50803_14519-t26_1-p1, GL50803_17316-t26_1-p1, GL50803_6757-t26_1-p1, GL50803_5857-t26_1-p1, GL50803_12853-t26_1-p1, GL50803_9088-t26_1-p1, GL50803_10661-t26_1-p1, GL50803_23015-t26_1-p1, GL50803_39843-t26_1-p1, GL50803_7953-t26_1-p1, GL50803_9266-t26_1-p1, GL50803_7139, GL50803_16483-t26_1-p1, GL50803_15897-t26_1-p1, GL50803_16623-t26_1-p1, GL50803_6335-t26_1-p1, GL50803_9038-t26_1-p1, GL50803_14626-t26_1-p1, GL50803_17366-t26_1-p1, GL50803_15256-t26_1-p1, GL50803_14374-t26_1-p1, GL50803_4204-t26_1-p1, GL50803_31530-t26_1-p1, GL50803_135885-t26_1-p1, GL50803_135886-t26_1-p1, GL50803_9062-t26_1-p1, GL50803_15307, GL50803_17063, GL50803_9719, GL50803_5462, GL50803_6336, GL50803_112079, GL50803_112875, GL50803_24139, GL50803_103676, GL50803_13273, GL50803_14856, GL50803_33433, GL50803_16269, GL50803_9088, GL50803_96399, GL50803_91480, GL50803_9698, GL50803_29078, GL50803_32911, GL50803_6633, GL50803_17547

Subsystem: Cofactor and Prosthetic Group Biosynthesis